AGORA2 Campylobacter coli H6: Taurine and hypotaurine metabolism
Organism: Campylobacter coli H6
3 reactions and 5 genes.

1. 3-Sulfoalanine Carboxy-Lyase, EC 4.1.1.15, 4.1.1.29
   L-cysteate(1-) + H+ → CO2 + Taurine  (cytosol)
   Genes: speA [WP_002776646.1] or CCO91_RS06300
   Rhea 25224; KEGG R01682; MetaNetX MNXR101032

2. Taurine:2-oxoglutarate aminotransferase
   2-Oxoglutarate + Taurine ⇌ L-glutamate + Sulfoacetaldehyde  (cytosol)
   Genes: WP_002837097.1

3. L-arginine:taurine amidinotransferase
   L-arginine + Taurine ⇌ Ornithine + Taurocyamine  (cytosol)
   Genes: FOC43_RS06105 [WP_002778066.1] or CCO91_RS08175